AGORA2 Klebsiella pneumoniae UHKPC24: Fatty acid synthesis
Organism: Klebsiella pneumoniae UHKPC24
137 reactions and 22 genes.
Reactions are grouped by the subsystem they have in other AGORA2 strains.

1. acyl-CoA dehydrogeanse (hexanoyl-CoA), irreversible
   FAD + Hexanoyl-CoA (n-C6:0CoA) → FADH2 + trans-Hex-2-enoyl-CoA  (cytoplasm)
   Genes: HK35_RS19240 or HK35_RS19250 or WP_004151338.1

2. acyl-CoA dehydrogenase (octanoyl-CoA), EC 1.3.3.6, 1.3.8.7, 1.3.8.8
   FAD + Octanoyl-CoA (n-C8:0CoA) ⇌ FADH2 + trans-Oct-2-enoyl-CoA  (cytoplasm)
   Genes: HK35_RS19250 or WP_004151338.1 or HK35_RS19240

3. 3-hydroxyacyl-CoA dehydratase (3-hydroxyoctanoyl-CoA), EC 4.2.1.17
   (S)-3-Hydroxyoctanoyl-CoA ⇌ H2O + trans-Oct-2-enoyl-CoA  (cytoplasm)
   Genes: HK35_RS15380 or HK35_RS07865

4. acyl-CoA dehydrogenase (decanoyl-CoA), EC 1.3.99.3
   Decanoyl-CoA (n-C10:0CoA) + FAD ⇌ trans-Dec-2-enoyl-CoA + FADH2  (cytoplasm)
   Genes: HK35_RS19240 or HK35_RS19250 or WP_004151338.1

5. 3-hydroxyacyl-CoA dehydratase (3-hydroxydecanoyl-CoA), EC 4.2.1.17
   (S)-3-Hydroxydecanoyl-CoA ⇌ trans-Dec-2-enoyl-CoA + H2O  (cytoplasm)
   Genes: HK35_RS15380 or HK35_RS07865

6. acyl-CoA dehydrogenase (dodecanoyl-CoA), EC 1.3.3.6, 1.3.8.7, 1.3.8.8
   Dodecanoyl-CoA (n-C12:0CoA) + FAD ⇌ trans-Dodec-2-enoyl-CoA + FADH2  (cytoplasm)
   Genes: HK35_RS19250 or WP_004151338.1 or HK35_RS19240

7. 3-hydroxyacyl-CoA dehydratase (3-hydroxydodecanoyl-CoA), EC 4.2.1.17
   (S)-3-Hydroxydodecanoyl-CoA ⇌ trans-Dodec-2-enoyl-CoA + H2O  (cytoplasm)
   Genes: HK35_RS07865 or HK35_RS15380

8. 10-methyl-trans-undec-2-enoyl-ACPNAD+ oxidoreductase (A-specific), EC 1.3.1.9
   10-methyl-trans-undec-2-enoyl-ACP + H+ + NADH → 10-methyl-undecanoyl-ACP + NAD+  (cytoplasm)
   Genes: HK35_RS25055

9. 10-methyl-undecanoyl-ACPmalonyl-[acyl-carrier-protein] C-acyltransferase (decarboxylating), EC 2.3.1.41
   10-methyl-undecanoyl-ACP + H+ + Malonyl-[acyl-carrier protein] → 12-methyl-3-oxo-tridecanoyl-ACP + acyl carrier protein + CO2  (cytoplasm)
   Genes: HK35_RS11660 and (HK35_RS21415 or HK35_RS11640)

10. 12-methyl-3-oxo-tridecanoyl-ACPNADP+ oxidoreductase, EC 1.1.1.100
   12-methyl-3-oxo-tridecanoyl-ACP + H+ + NADPH ⇌ 12-methyl-3-hydroxy-tridecanoyl-ACP + NADP+  (cytoplasm)
   Genes: HK35_RS11650 or HK35_RS14955 or HK35_RS13795 or HK35_RS17890 or HK35_RS14330

11. Fatty-acyl-ACP synthase (n-C14:0ACP), reversed
   acyl carrier protein + CO2 + H2O + Myristoyl-ACP (n-C14:0ACP) + 2 NADP+ → Dodecanoyl-ACP (n-C12:0ACP) + 3 H+ + Malonyl-[acyl-carrier protein] + 2 NADPH  (cytoplasm)

12. 3-oxoacyl-[acyl-carrier-protein] synthase (n-C14:0), EC 2.3.1.41
   Dodecanoyl-ACP (n-C12:0ACP) + H+ + Malonyl-[acyl-carrier protein] → 3-Oxotetradecanoyl-[acyl-carrier protein] + acyl carrier protein + CO2  (cytoplasm)
   Genes: ((HK35_RS21415 or HK35_RS11640) and HK35_RS11660) or HK35_RS15425

13. 3-oxoacyl-[acyl-carrier-protein] reductase (n-C14:0), EC 1.1.1.100
   3-Oxotetradecanoyl-[acyl-carrier protein] + H+ + NADPH ⇌ (R)-3-Hydroxytetradecanoyl-[acyl-carrier protein] + NADP+  (cytoplasm)
   Genes: HK35_RS11650 or HK35_RS14955 or HK35_RS13795 or HK35_RS17890 or HK35_RS14330

14. 3-hydroxyacyl-[acyl-carrier-protein] dehydratase (n-C14:0), EC 4.2.1.59
   (R)-3-Hydroxytetradecanoyl-[acyl-carrier protein] → H2O + trans-Tetradec-2-enoyl-[acyl-carrier protein]  (cytoplasm)

15. enoyl-[acyl-carrier-protein] reductase (NADH) (n-C14:0), EC 1.3.1.9
   H+ + NADH + trans-Tetradec-2-enoyl-[acyl-carrier protein] → Myristoyl-ACP (n-C14:0ACP) + NAD+  (cytoplasm)
   Genes: HK35_RS25055

16. 3-oxoacyl-[acyl-carrier-protein] synthase (n-C16:0), EC 2.3.1.41
   H+ + Malonyl-[acyl-carrier protein] + Myristoyl-ACP (n-C14:0ACP) → 3-Oxohexadecanoyl-[acyl-carrier protein] + acyl carrier protein + CO2  (cytoplasm)
   Genes: ((HK35_RS21415 or HK35_RS11640) and HK35_RS11660) or HK35_RS15425

17. 3-oxoacyl-[acyl-carrier-protein] reductase (n-C16:0), EC 1.1.1.100
   3-Oxohexadecanoyl-[acyl-carrier protein] + H+ + NADPH ⇌ R-3-hydroxypalmitoyl-[acyl-carrier protein] + NADP+  (cytoplasm)
   Genes: HK35_RS11650 or HK35_RS14955 or HK35_RS13795 or HK35_RS17890 or HK35_RS14330

18. 3-oxoacyl-[acyl-carrier-protein] synthase (n-C10:0), EC 2.3.1.41
   H+ + Malonyl-[acyl-carrier protein] + Octanoyl-ACP (n-C8:0ACP) → 3-Oxodecanoyl-[acyl-carrier protein] + acyl carrier protein + CO2  (cytoplasm)
   Genes: (HK35_RS11660 and (HK35_RS11640 or HK35_RS21415)) or HK35_RS15425

19. 3-oxoacyl-[acyl-carrier-protein] reductase (n-C10:0), EC 1.1.1.100
   3-Oxodecanoyl-[acyl-carrier protein] + H+ + NADPH ⇌ (R)-3-Hydroxydecanoyl-[acyl-carrier protein] + NADP+  (cytoplasm)
   Genes: HK35_RS14955 or HK35_RS13795 or HK35_RS17890 or HK35_RS14330 or HK35_RS11650

20. 3-hydroxyacyl-[acyl-carrier-protein] dehydratase (n-C10:0), EC 4.2.1.59
   (R)-3-Hydroxydecanoyl-[acyl-carrier protein] → H2O + trans-Dec-2-enoyl-[acyl-carrier protein]  (cytoplasm)

21. enoyl-[acyl-carrier-protein] reductase (NADH) (n-C10:0), EC 1.3.1.9
   H+ + NADH + trans-Dec-2-enoyl-[acyl-carrier protein] → Decanoyl-ACP (n-C10:0ACP) + NAD+  (cytoplasm)
   Genes: HK35_RS25055

22. 3-oxoacyl-[acyl-carrier-protein] synthase (n-C12:0), EC 2.3.1.41
   Decanoyl-ACP (n-C10:0ACP) + H+ + Malonyl-[acyl-carrier protein] → 3-Oxododecanoyl-[acyl-carrier protein] + acyl carrier protein + CO2  (cytoplasm)
   Genes: ((HK35_RS21415 or HK35_RS11640) and HK35_RS11660) or HK35_RS15425

23. 3-oxoacyl-[acyl-carrier-protein] reductase (n-C12:0), EC 1.1.1.100
   3-Oxododecanoyl-[acyl-carrier protein] + H+ + NADPH ⇌ (R)-3-Hydroxydodecanoyl-[acyl-carrier protein] + NADP+  (cytoplasm)
   Genes: HK35_RS14330 or HK35_RS17890 or HK35_RS13795 or HK35_RS14955 or HK35_RS11650

24. 3-hydroxyacyl-[acyl-carrier-protein] dehydratase (n-C12:0), EC 4.2.1.59
   (R)-3-Hydroxydodecanoyl-[acyl-carrier protein] → H2O + trans-Dodec-2-enoyl-[acyl-carrier protein]  (cytoplasm)

25. enoyl-[acyl-carrier-protein] reductase (NADH) (n-C12:0), EC 1.3.1.9
   H+ + NADH + trans-Dodec-2-enoyl-[acyl-carrier protein] → Dodecanoyl-ACP (n-C12:0ACP) + NAD+  (cytoplasm)
   Genes: HK35_RS25055

26. 10-methyl-dodecanoyl-ACPmalonyl-[acyl-carrier-protein] C-acyltransferase (decarboxylating), EC 2.3.1.41
   10-methyl-dodecanoyl-ACP + H+ + Malonyl-[acyl-carrier protein] → 12-methyl-3-oxo-tetra-decanoyl-ACP + acyl carrier protein + CO2  (cytoplasm)
   Genes: (HK35_RS11640 or HK35_RS21415) and HK35_RS11660

27. 12-methyl-3-oxo-tetra-decanoyl-ACPNADP+ oxidoreductase, EC 1.1.1.100
   12-methyl-3-oxo-tetra-decanoyl-ACP + H+ + NADPH ⇌ 12-methyl-3-hydroxy-tetra-decanoyl-ACP + NADP+  (cytoplasm)
   Genes: HK35_RS14330 or HK35_RS17890 or HK35_RS13795 or HK35_RS14955 or HK35_RS11650

28. 12-methyl-3-hydroxy-tetra-decanoyl-ACP hydro-lyase, EC 4.2.1.59
   12-methyl-3-hydroxy-tetra-decanoyl-ACP → 12-methyl-trans-tetra-dec-2-enoyl-ACP + H2O  (cytoplasm)

29. 12-methyl-trans-tetra-dec-2-enoyl-ACPNAD+ oxidoreductase (A-specific), EC 1.3.1.9
   12-methyl-trans-tetra-dec-2-enoyl-ACP + H+ + NADH → 12-methyl-tetra-decanoyl-ACP + NAD+  (cytoplasm)
   Genes: HK35_RS25055

30. 12-methyl-tetra-decanoyl-ACPmalonyl-[acyl-carrier-protein] C-acyltransferase (decarboxylating), EC 2.3.1.41
   12-methyl-tetra-decanoyl-ACP + H+ + Malonyl-[acyl-carrier protein] → 14-methyl-3-oxo-hexa-decanoyl-ACP + acyl carrier protein + CO2  (cytoplasm)
   Genes: HK35_RS11660 and (HK35_RS21415 or HK35_RS11640)

31. 14-methyl-3-oxo-hexa-decanoyl-ACPNADP+ oxidoreductase, EC 1.1.1.100
   14-methyl-3-oxo-hexa-decanoyl-ACP + H+ + NADPH ⇌ 14-methyl-3-hydroxy-hexa-decanoyl-ACP + NADP+  (cytoplasm)
   Genes: HK35_RS11650 or HK35_RS14955 or HK35_RS13795 or HK35_RS17890 or HK35_RS14330

32. 14-methyl-3-hydroxy-hexa-decanoyl-ACP hydro-lyase, EC 4.2.1.59
   14-methyl-3-hydroxy-hexa-decanoyl-ACP → 14-methyl-trans-hexa-dec-2-enoyl-ACP + H2O  (cytoplasm)

33. 14-methyl-trans-hexa-dec-2-enoyl-ACPNAD+ oxidoreductase (A-specific), EC 1.3.1.9
   14-methyl-trans-hexa-dec-2-enoyl-ACP + H+ + NADH → 14-methyl-hexa-decanoyl-ACP + NAD+  (cytoplasm)
   Genes: HK35_RS25055

34. 11-methyl-dodecanoyl-ACPmalonyl-[acyl-carrier-protein] C-acyltransferase (decarboxylating), EC 2.3.1.41
   11-methyl-dodecanoyl-ACP + H+ + Malonyl-[acyl-carrier protein] → 13-methyl-3-oxo-tetra-decanoyl-ACP + acyl carrier protein + CO2  (cytoplasm)
   Genes: (HK35_RS11640 or HK35_RS21415) and HK35_RS11660

35. 13-methyl-3-oxo-tetra-decanoyl-ACPNADP+ oxidoreductase, EC 1.1.1.100
   13-methyl-3-oxo-tetra-decanoyl-ACP + H+ + NADPH ⇌ 13-methyl-3-hydroxy-tetra-decanoyl-ACP + NADP+  (cytoplasm)
   Genes: HK35_RS11650 or HK35_RS14955 or HK35_RS13795 or HK35_RS17890 or HK35_RS14330

36. 13-methyl-3-hydroxy-tetra-decanoyl-ACP hydro-lyase, EC 4.2.1.59
   13-methyl-3-hydroxy-tetra-decanoyl-ACP → 13-methyl-trans-tetra-dec-2-enoyl-ACP + H2O  (cytoplasm)

37. 13-methyl-trans-tetra-dec-2-enoyl-ACPNAD+ oxidoreductase (A-specific), EC 1.3.1.9
   13-methyl-trans-tetra-dec-2-enoyl-ACP + H+ + NADH → 13-methyl-tetra-decanoyl-ACP + NAD+  (cytoplasm)
   Genes: HK35_RS25055

38. 13-methyl-tetra-decanoyl-ACPmalonyl-[acyl-carrier-protein] C-acyltransferase (decarboxylating), EC 2.3.1.41
   13-methyl-tetra-decanoyl-ACP + H+ + Malonyl-[acyl-carrier protein] → 15-methyl-3-oxo-hexa-decanoyl-ACP + acyl carrier protein + CO2  (cytoplasm)
   Genes: HK35_RS11660 and (HK35_RS11640 or HK35_RS21415)

39. 15-methyl-3-oxo-hexa-decanoyl-ACPNADP+ oxidoreductase, EC 1.1.1.100
   15-methyl-3-oxo-hexa-decanoyl-ACP + H+ + NADPH ⇌ 15-methyl-3-hydroxy-hexa-decanoyl-ACP + NADP+  (cytoplasm)
   Genes: HK35_RS11650 or HK35_RS14955 or HK35_RS13795 or HK35_RS17890 or HK35_RS14330

40. 15-methyl-3-hydroxy-hexa-decanoyl-ACP hydro-lyase, EC 4.2.1.59
   15-methyl-3-hydroxy-hexa-decanoyl-ACP → 15-methyl-trans-hexa-dec-2-enoyl-ACP + H2O  (cytoplasm)

41. 15-methyl-trans-hexa-dec-2-enoyl-ACPNAD+ oxidoreductase (A-specific), EC 1.3.1.9
   15-methyl-trans-hexa-dec-2-enoyl-ACP + H+ + NADH → 15-methyl-hexa-decanoyl-ACP + NAD+  (cytoplasm)
   Genes: HK35_RS25055

42. 12-methyl-tridecanoyl-ACPmalonyl-[acyl-carrier-protein] C-acyltransferase (decarboxylating), EC 2.3.1.41
   12-methyl-tridecanoyl-ACP + H+ + Malonyl-[acyl-carrier protein] → 14-methyl-3-oxo-pentadecanoyl-ACP + acyl carrier protein + CO2  (cytoplasm)
   Genes: HK35_RS11660 and (HK35_RS21415 or HK35_RS11640)

43. 14-methyl-3-oxo-pentadecanoyl-ACPNADP+ oxidoreductase, EC 1.1.1.100
   14-methyl-3-oxo-pentadecanoyl-ACP + H+ + NADPH ⇌ 14-methyl-3-hydroxy-pentadecanoyl-ACP + NADP+  (cytoplasm)
   Genes: HK35_RS14955 or HK35_RS13795 or HK35_RS17890 or HK35_RS14330 or HK35_RS11650

44. 3-oxoacyl-[acyl-carrier-protein] synthase (n-C18:0), EC 2.3.1.41
   H+ + Malonyl-[acyl-carrier protein] + Palmitoyl-ACP (n-C16:0ACP) → 3-Oxooctadecanoyl-[acyl-carrier protein] + acyl carrier protein + CO2  (cytoplasm)
   Genes: (HK35_RS11640 or HK35_RS21415) and HK35_RS11660

45. 3-oxoacyl-[acyl-carrier-protein] reductase (n-C18:0), EC 1.1.1.100
   3-Oxooctadecanoyl-[acyl-carrier protein] + H+ + NADPH ⇌ (R)-3-Hydroxyoctadecanoyl-[acyl-carrier protein] + NADP+  (cytoplasm)
   Genes: HK35_RS14955 or HK35_RS13795 or HK35_RS17890 or HK35_RS14330 or HK35_RS11650

46. 3-hydroxyacyl-[acyl-carrier-protein] dehydratase (n-C18:0), EC 4.2.1.59
   (R)-3-Hydroxyoctadecanoyl-[acyl-carrier protein] → H2O + trans-octadec-2-enoyl-[acyl-carrier protein]  (cytoplasm)

47. enoyl-[acyl-carrier-protein] reductase (NADH) (n-C18:0), EC 1.3.1.9
   H+ + NADH + trans-octadec-2-enoyl-[acyl-carrier protein] → NAD+ + Octadecanoyl-ACP (n-C18:0ACP)  (cytoplasm)
   Genes: HK35_RS25055

48. 2-methylpropionyl-ACPmalonyl-[acyl-carrier-protein] C-acyltransferase (decarboxylating), EC 2.3.1.41
   2-methylpropionyl-ACP,isobutyryl-ACP + H+ + Malonyl-[acyl-carrier protein] → 4-methyl-3-oxo-pentanoyl-ACP + acyl carrier protein + CO2  (cytoplasm)
   Genes: HK35_RS11660 and (HK35_RS11640 or HK35_RS21415)

49. 4-methyl-3-oxo-pentanoyl-ACPNADP+ oxidoreductase, EC 1.1.1.100
   4-methyl-3-oxo-pentanoyl-ACP + H+ + NADPH ⇌ 4-methyl-3-hydroxy-pentanoyl-ACP + NADP+  (cytoplasm)
   Genes: HK35_RS11650 or HK35_RS17890 or HK35_RS14330 or HK35_RS14955 or HK35_RS13795

50. 3-methylbutanoyl-ACPmalonyl-[acyl-carrier-protein] C-acyltransferase (decarboxylating), EC 2.3.1.41
   3-methylbutanoyl-ACP,isovaleryl-ACP + H+ + Malonyl-[acyl-carrier protein] → 5-methyl-3-oxo-hexanoyl-ACP + acyl carrier protein + CO2  (cytoplasm)
   Genes: HK35_RS11660 and (HK35_RS11640 or HK35_RS21415)

51. 5-methyl-3-oxo-hexanoyl-ACPNADP+ oxidoreductase, EC 1.1.1.100
   5-methyl-3-oxo-hexanoyl-ACP + H+ + NADPH ⇌ 5-methyl-3-hydroxy-hexanoyl-ACP + NADP+  (cytoplasm)
   Genes: HK35_RS14955 or HK35_RS13795 or HK35_RS17890 or HK35_RS14330 or HK35_RS11650

52. 5-methyl-3-hydroxy-hexanoyl-ACP hydro-lyase, EC 4.2.1.59
   5-methyl-3-hydroxy-hexanoyl-ACP → 5-methyl-trans-hex-2-enoyl-ACP + H2O  (cytoplasm)

53. 5-methyl-trans-hex-2-enoyl-ACPNAD+ oxidoreductase (A-specific), EC 1.3.1.9
   5-methyl-trans-hex-2-enoyl-ACP + H+ + NADH → 5-methyl-hexanoyl-ACP + NAD+  (cytoplasm)
   Genes: HK35_RS25055

54. 5-methyl-hexanoyl-ACPmalonyl-[acyl-carrier-protein] C-acyltransferase (decarboxylating), EC 2.3.1.41
   5-methyl-hexanoyl-ACP + H+ + Malonyl-[acyl-carrier protein] → 7-methyl-3-oxo-octanoyl-ACP + acyl carrier protein + CO2  (cytoplasm)
   Genes: HK35_RS11660 and (HK35_RS11640 or HK35_RS21415)

55. 7-methyl-3-oxo-octanoyl-ACPNADP+ oxidoreductase, EC 1.1.1.100
   7-methyl-3-oxo-octanoyl-ACP + H+ + NADPH ⇌ 7-methyl-3-hydroxy-octanoyl-ACP + NADP+  (cytoplasm)
   Genes: HK35_RS11650 or HK35_RS13795 or HK35_RS14955 or HK35_RS14330 or HK35_RS17890

56. 7-methyl-3-hydroxy-octanoyl-ACP hydro-lyase, EC 4.2.1.59
   7-methyl-3-hydroxy-octanoyl-ACP → 7-methyl-trans-oct-2-enoyl-ACP + H2O  (cytoplasm)

57. 7-methyl-trans-oct-2-enoyl-ACPNAD+ oxidoreductase (A-specific), EC 1.3.1.9
   7-methyl-trans-oct-2-enoyl-ACP + H+ + NADH → 7-methyl-octanoyl-ACP + NAD+  (cytoplasm)
   Genes: HK35_RS25055

58. 7-methyl-octanoyl-ACPmalonyl-[acyl-carrier-protein] C-acyltransferase (decarboxylating), EC 2.3.1.41
   7-methyl-octanoyl-ACP + H+ + Malonyl-[acyl-carrier protein] → 9-methyl-3-oxo-decanoyl-ACP + acyl carrier protein + CO2  (cytoplasm)
   Genes: HK35_RS11660 and (HK35_RS21415 or HK35_RS11640)

59. 9-methyl-3-oxo-decanoyl-ACPNADP+ oxidoreductase, EC 1.1.1.100
   9-methyl-3-oxo-decanoyl-ACP + H+ + NADPH ⇌ 9-methyl-3-hydroxy-decanoyl-ACP + NADP+  (cytoplasm)
   Genes: HK35_RS11650 or HK35_RS14330 or HK35_RS17890 or HK35_RS13795 or HK35_RS14955

60. 9-methyl-3-hydroxy-decanoyl-ACP hydro-lyase, EC 4.2.1.59
   9-methyl-3-hydroxy-decanoyl-ACP → 9-methyl-trans-dec-2-enoyl-ACP + H2O  (cytoplasm)

61. 9-methyl-trans-dec-2-enoyl-ACPNAD+ oxidoreductase (A-specific), EC 1.3.1.9
   9-methyl-trans-dec-2-enoyl-ACP + H+ + NADH → 9-methyl-decanoyl-ACP + NAD+  (cytoplasm)
   Genes: HK35_RS25055

62. 9-methyl-decanoyl-ACPmalonyl-[acyl-carrier-protein] C-acyltransferase (decarboxylating), EC 2.3.1.41
   9-methyl-decanoyl-ACP + H+ + Malonyl-[acyl-carrier protein] → 11-methyl-3-oxo-dodecanoyl-ACP + acyl carrier protein + CO2  (cytoplasm)
   Genes: HK35_RS11660 and (HK35_RS11640 or HK35_RS21415)

63. 11-methyl-3-oxo-dodecanoyl-ACPNADP+ oxidoreductase, EC 1.1.1.100
   11-methyl-3-oxo-dodecanoyl-ACP + H+ + NADPH ⇌ 11-methyl-3-hydroxy-dodecanoyl-ACP + NADP+  (cytoplasm)
   Genes: HK35_RS11650 or HK35_RS17890 or HK35_RS14330 or HK35_RS14955 or HK35_RS13795

64. 11-methyl-3-hydroxy-dodecanoyl-ACP hydro-lyase, EC 4.2.1.59
   11-methyl-3-hydroxy-dodecanoyl-ACP → 11-methyl-trans-dodec-2-enoyl-ACP + H2O  (cytoplasm)

65. 11-methyl-trans-dodec-2-enoyl-ACPNAD+ oxidoreductase (A-specific), EC 1.3.1.9
   11-methyl-trans-dodec-2-enoyl-ACP + H+ + NADH → 11-methyl-dodecanoyl-ACP + NAD+  (cytoplasm)
   Genes: HK35_RS25055

66. 4-methyl-3-oxo-hexanoyl-ACPmalonyl-[acyl-carrier-protein] C-acyltransferase (decarboxylating), EC 2.3.1.41
   2-methylbutanoyl-ACP,2-methylbutyryl-ACP + H+ + Malonyl-[acyl-carrier protein] → 4-methyl-3-oxo-hexanoyl-ACP + acyl carrier protein + CO2  (cytoplasm)
   Genes: HK35_RS11660 and (HK35_RS21415 or HK35_RS11640)

67. 4-methyl-3-oxo-hexanoyl-ACPNADP+ oxidoreductase, EC 1.1.1.100
   4-methyl-3-oxo-hexanoyl-ACP + H+ + NADPH ⇌ 4-methyl-3-hydroxy-hexanoyl-ACP + NADP+  (cytoplasm)
   Genes: HK35_RS14330 or HK35_RS17890 or HK35_RS13795 or HK35_RS14955 or HK35_RS11650

68. 4-methyl-3-hydroxy-hexanoyl-ACP hydro-lyase, EC 4.2.1.59
   4-methyl-3-hydroxy-hexanoyl-ACP → 4-methyl-trans-hex-2-enoyl-ACP + H2O  (cytoplasm)

69. 4-methyl-trans-hex-2-enoyl-ACPNAD+ oxidoreductase (A-specific), EC 1.3.1.9
   4-methyl-trans-hex-2-enoyl-ACP + H+ + NADH → 4-methyl-hexanoyl-ACP + NAD+  (cytoplasm)
   Genes: HK35_RS25055

70. 4-methyl-hexanoyl-ACPmalonyl-[acyl-carrier-protein] C-acyltransferase (decarboxylating), EC 2.3.1.41
   4-methyl-hexanoyl-ACP + H+ + Malonyl-[acyl-carrier protein] → 6-methyl-3-oxo-octanoyl-ACP + acyl carrier protein + CO2  (cytoplasm)
   Genes: HK35_RS11660 and (HK35_RS21415 or HK35_RS11640)

71. 6-methyl-3-oxo-octanoyl-ACPNADP+ oxidoreductase, EC 1.1.1.100
   6-methyl-3-oxo-octanoyl-ACP + H+ + NADPH ⇌ 6-methyl-3-hydroxy-octanoyl-ACP + NADP+  (cytoplasm)
   Genes: HK35_RS17890 or HK35_RS14330 or HK35_RS14955 or HK35_RS13795 or HK35_RS11650

72. 6-methyl-3-hydroxy-octanoyl-ACP hydro-lyase, EC 4.2.1.59
   6-methyl-3-hydroxy-octanoyl-ACP → 6-methyl-trans-oct-2-enoyl-ACP + H2O  (cytoplasm)

73. 6-methyl-trans-oct-2-enoyl-ACPNAD+ oxidoreductase (A-specific), EC 1.3.1.9
   6-methyl-trans-oct-2-enoyl-ACP + H+ + NADH → 6-methyl-octanoyl-ACP + NAD+  (cytoplasm)
   Genes: HK35_RS25055

74. 6-methyl-octanoyl-ACPmalonyl-[acyl-carrier-protein] C-acyltransferase (decarboxylating), EC 2.3.1.41
   6-methyl-octanoyl-ACP + H+ + Malonyl-[acyl-carrier protein] → 8-methyl-3-oxo-decanoyl-ACP + acyl carrier protein + CO2  (cytoplasm)
   Genes: HK35_RS11660 and (HK35_RS21415 or HK35_RS11640)

75. 8-methyl-3-oxo-decanoyl-ACPNADP+ oxidoreductase, EC 1.1.1.100
   8-methyl-3-oxo-decanoyl-ACP + H+ + NADPH ⇌ 8-methyl-3-hydroxy-decanoyl-ACP + NADP+  (cytoplasm)
   Genes: HK35_RS11650 or HK35_RS14955 or HK35_RS13795 or HK35_RS17890 or HK35_RS14330

76. 8-methyl-3-hydroxy-decanoyl-ACP hydro-lyase, EC 4.2.1.59
   8-methyl-3-hydroxy-decanoyl-ACP → 8-methyl-trans-dec-2-enoyl-ACP + H2O  (cytoplasm)

77. 8-methyl-trans-dec-2-enoyl-ACPNAD+ oxidoreductase (A-specific), EC 1.3.1.9
   8-methyl-trans-dec-2-enoyl-ACP + H+ + NADH → 8-methyl-decanoyl-ACP + NAD+  (cytoplasm)
   Genes: HK35_RS25055

78. 8-methyl-decanoyl-ACPmalonyl-[acyl-carrier-protein] C-acyltransferase (decarboxylating), EC 2.3.1.41
   8-methyl-decanoyl-ACP + H+ + Malonyl-[acyl-carrier protein] → 10-methyl-3-oxo-dodecanoyl-ACP + acyl carrier protein + CO2  (cytoplasm)
   Genes: (HK35_RS21415 or HK35_RS11640) and HK35_RS11660

79. 10-methyl-3-oxo-dodecanoyl-ACPNADP+ oxidoreductase, EC 1.1.1.100
   10-methyl-3-oxo-dodecanoyl-ACP + H+ + NADPH ⇌ 10-methyl-3-hydroxy-dodecanoyl-ACP + NADP+  (cytoplasm)
   Genes: HK35_RS11650 or HK35_RS14955 or HK35_RS13795 or HK35_RS17890 or HK35_RS14330

80. 10-methyl-3-hydroxy-dodecanoyl-ACP hydro-lyase, EC 4.2.1.59
   10-methyl-3-hydroxy-dodecanoyl-ACP → 10-methyl-trans-dodec-2-enoyl-ACP + H2O  (cytoplasm)

81. 10-methyl-trans-dodec-2-enoyl-ACPNAD+ oxidoreductase (A-specific), EC 1.3.1.9
   10-methyl-trans-dodec-2-enoyl-ACP + H+ + NADH → 10-methyl-dodecanoyl-ACP + NAD+  (cytoplasm)
   Genes: HK35_RS25055

82. 4-methyl-pentanoyl-ACPmalonyl-[acyl-carrier-protein] C-acyltransferase (decarboxylating), EC 2.3.1.41
   4-methyl-pentanoyl-ACP + H+ + Malonyl-[acyl-carrier protein] → 6-methyl-3-oxo-heptanoyl-ACP + acyl carrier protein + CO2  (cytoplasm)
   Genes: (HK35_RS11640 or HK35_RS21415) and HK35_RS11660

83. 6-methyl-3-oxo-heptanoyl-ACPNADP+ oxidoreductase, EC 1.1.1.100
   6-methyl-3-oxo-heptanoyl-ACP + H+ + NADPH ⇌ 6-methyl-3-hydroxy-heptanoyl-ACP + NADP+  (cytoplasm)
   Genes: HK35_RS13795 or HK35_RS14955 or HK35_RS14330 or HK35_RS17890 or HK35_RS11650

84. 3-oxoacyl-[acyl-carrier-protein] synthase (n-C6:0), EC 2.3.1.41
   Butyryl-ACP (n-C4:0ACP) + H+ + Malonyl-[acyl-carrier protein] → 3-Oxohexanoyl-[acyl-carrier protein] + acyl carrier protein + CO2  (cytoplasm)
   Genes: (HK35_RS11660 and (HK35_RS11640 or HK35_RS21415)) or HK35_RS15425

85. 3-oxoacyl-[acyl-carrier-protein] reductase (n-C6:0), EC 1.1.1.100
   3-Oxohexanoyl-[acyl-carrier protein] + H+ + NADPH ⇌ (R)-3-Hydroxyhexanoyl-[acyl-carrier protein] + NADP+  (cytoplasm)
   Genes: HK35_RS11650 or HK35_RS13795 or HK35_RS14955 or HK35_RS14330 or HK35_RS17890

86. 3-hydroxyacyl-[acyl-carrier-protein] dehydratase (n-C6:0), EC 4.2.1.59
   (R)-3-Hydroxyhexanoyl-[acyl-carrier protein] → H2O + trans-Hex-2-enoyl-[acyl-carrier protein]  (cytoplasm)

87. enoyl-[acyl-carrier-protein] reductase (NADH) (n-C6:0), EC 1.3.1.9
   H+ + NADH + trans-Hex-2-enoyl-[acyl-carrier protein] → Hexanoyl-ACP (n-C6:0ACP) + NAD+  (cytoplasm)
   Genes: HK35_RS25055

88. 3-oxoacyl-[acyl-carrier-protein] synthase (n-C8:0), EC 2.3.1.41
   H+ + Hexanoyl-ACP (n-C6:0ACP) + Malonyl-[acyl-carrier protein] → 3-Oxooctanoyl-[acyl-carrier protein] + acyl carrier protein + CO2  (cytoplasm)
   Genes: (HK35_RS11660 and (HK35_RS21415 or HK35_RS11640)) or HK35_RS15425

89. 3-oxoacyl-[acyl-carrier-protein] reductase (n-C8:0), EC 1.1.1.100
   3-Oxooctanoyl-[acyl-carrier protein] + H+ + NADPH ⇌ (R)-3-Hydroxyoctanoyl-[acyl-carrier protein] + NADP+  (cytoplasm)
   Genes: HK35_RS14955 or HK35_RS13795 or HK35_RS17890 or HK35_RS14330 or HK35_RS11650

90. 3-hydroxyacyl-[acyl-carrier-protein] dehydratase (n-C8:0), EC 4.2.1.59
   (R)-3-Hydroxyoctanoyl-[acyl-carrier protein] → H2O + trans-Oct-2-enoyl-[acyl-carrier protein]  (cytoplasm)

91. enoyl-[acyl-carrier-protein] reductase (NADH) (n-C8:0), EC 1.3.1.9
   H+ + NADH + trans-Oct-2-enoyl-[acyl-carrier protein] → NAD+ + Octanoyl-ACP (n-C8:0ACP)  (cytoplasm)
   Genes: HK35_RS25055

92. 6-methyl-heptanoyl-ACPmalonyl-[acyl-carrier-protein] C-acyltransferase (decarboxylating), EC 2.3.1.41
   6-methyl-heptanoyl-ACP + H+ + Malonyl-[acyl-carrier protein] → 8-methyl-3-oxo-nonanoyl-ACP + acyl carrier protein + CO2  (cytoplasm)
   Genes: (HK35_RS11640 or HK35_RS21415) and HK35_RS11660

93. 8-methyl-3-oxo-nonanoyl-ACPNADP+ oxidoreductase, EC 1.1.1.100
   8-methyl-3-oxo-nonanoyl-ACP + H+ + NADPH ⇌ 8-methyl-3-hydroxy-nonanoyl-ACP + NADP+  (cytoplasm)
   Genes: HK35_RS14330 or HK35_RS17890 or HK35_RS13795 or HK35_RS14955 or HK35_RS11650

94. 8-methyl-nonanoyl-ACPmalonyl-[acyl-carrier-protein] C-acyltransferase (decarboxylating), EC 2.3.1.41
   8-methyl-nonanoyl-ACP + H+ + Malonyl-[acyl-carrier protein] → 10-methyl-3-oxo-undecanoyl-ACP + acyl carrier protein + CO2  (cytoplasm)
   Genes: HK35_RS11660 and (HK35_RS21415 or HK35_RS11640)

95. 10-methyl-3-oxo-undecanoyl-ACPNADP+ oxidoreductase, EC 1.1.1.100
   10-methyl-3-oxo-undecanoyl-ACP + H+ + NADPH ⇌ 10-methyl-3-hydroxy-undecanoyl-ACP + NADP+  (cytoplasm)
   Genes: HK35_RS11650 or HK35_RS17890 or HK35_RS14330 or HK35_RS14955 or HK35_RS13795

96. beta-ketoacyl-ACP synthase, EC 2.3.1.41
   Acetyl-ACP + H+ + Malonyl-[acyl-carrier protein] → acyl carrier protein + Acetoacetyl-ACP + CO2  (cytoplasm)
   Genes: ((HK35_RS21415 or HK35_RS11640) and HK35_RS11660) or HK35_RS15425

97. 3-oxoacyl-[acyl-carrier-protein] reductase (n-C4:0), EC 1.1.1.100
   Acetoacetyl-ACP + H+ + NADPH ⇌ (3R)-3-Hydroxyacyl-[acyl-carrier protein] + NADP+  (cytoplasm)
   Genes: HK35_RS11650 or HK35_RS14330 or HK35_RS17890 or HK35_RS13795 or HK35_RS14955

98. 3-hydroxyacyl-[acyl-carrier-protein] dehydratase (n-C4:0), EC 4.2.1.59
   (3R)-3-Hydroxyacyl-[acyl-carrier protein] → But-2-enoyl-[acyl-carrier protein] + H2O  (cytoplasm)

99. enoyl-[acyl-carrier-protein] reductase (NADH) (n-C4:0), EC 1.3.1.9
   But-2-enoyl-[acyl-carrier protein] + H+ + NADH → Butyryl-ACP (n-C4:0ACP) + NAD+  (cytoplasm)
   Genes: HK35_RS25055

100. 12-methyl-trans-tridec-2-enoyl-ACPNAD+ oxidoreductase (A-specific), EC 1.3.1.9
   12-methyl-trans-tridec-2-enoyl-ACP + H+ + NADH → 12-methyl-tridecanoyl-ACP + NAD+  (cytoplasm)
   Genes: HK35_RS25055

101. 14-methyl-trans-pentadec-2-enoyl-ACPNAD+ oxidoreductase (A-specific), EC 1.3.1.9
   14-methyl-trans-pentadec-2-enoyl-ACP + H+ + NADH → 14-methyl-pentadecanoyl-ACP + NAD+  (cytoplasm)
   Genes: HK35_RS25055

102. enoyl-[acyl-carrier-protein] reductase (NADH) (n-C16:0), EC 1.3.1.9
   H+ + NADH + trans-Hexadec-2-enoyl-[acyl-carrier protein] → NAD+ + Palmitoyl-ACP (n-C16:0ACP)  (cytoplasm)
   Genes: HK35_RS25055

103. 4-methyl-trans-pent-2-enoyl-ACPNAD+ oxidoreductase (A-specific), EC 1.3.1.9
   4-methyl-trans-pent-2-enoyl-ACP + H+ + NADH → 4-methyl-pentanoyl-ACP + NAD+  (cytoplasm)
   Genes: HK35_RS25055

104. 6-methyl-trans-hept-2-enoyl-ACPNAD+ oxidoreductase (A-specific), EC 1.3.1.9
   6-methyl-trans-hept-2-enoyl-ACP + H+ + NADH → 6-methyl-heptanoyl-ACP + NAD+  (cytoplasm)
   Genes: HK35_RS25055

105. 8-methyl-trans-non-2-enoyl-ACPNAD+ oxidoreductase (A-specific), EC 1.3.1.9
   8-methyl-trans-non-2-enoyl-ACP + H+ + NADH → 8-methyl-nonanoyl-ACP + NAD+  (cytoplasm)
   Genes: HK35_RS25055

106. 3-hydroxyacyl-CoA dehydratase (3-hydroxyisobutyryl-CoA), EC 4.2.1.17
   2-Methylprop-2-enoyl-CoA + H2O → (S)-3-Hydroxyisobutyryl-CoA  (cytoplasm)
   Genes: HK35_RS15380 or HK35_RS07865

107. 2-Methylprop-2-enoyl-CoA (2-Methylbut-2-enoyl-CoA), EC 4.2.1.17
   2-methylcrotonoyl-CoA(4-) + H2O ⇌ (2S,3S)-3-hydroxy-2-methylbutanoyl-CoA(4-)  (cytoplasm)
   Genes: HK35_RS15380 or HK35_RS07865

108. 3-hydroxyacyl-CoA dehydrogenase (2-Methylacetoacetyl-CoA), EC 1.1.1.35
   (2S,3S)-3-hydroxy-2-methylbutanoyl-CoA(4-) + NAD+ ⇌ 2-methylacetoacetyl-CoA(4-) + H+ + NADH  (cytoplasm)
   Genes: ((HK35_RS15380 or WP_071526697.1 or HK35_RS10300 or HK35_RS07865) and unknown gene) or WP_071526697.1 or HK35_RS15380 or HK35_RS07865 or HK35_RS10300

109. Fatty-Acid- Coenzyme A Ligase (Tetradecanoate), EC 6.2.1.3
   ATP + CoA + tetradecanoate (n-C14:0) → AMP + Diphosphate + Tetradecanoyl-CoA (n-C14:0CoA)  (cytoplasm)
   Genes: WP_004150815.1 or WP_002910904.1 or HK35_RS02400

110. acyl-CoA dehydrogenase (tetradecanoyl-CoA), EC 1.3.3.6, 1.3.8.7, 1.3.8.8
   FAD + Tetradecanoyl-CoA (n-C14:0CoA) ⇌ FADH2 + trans-Tetradec-2-enoyl-CoA  (cytoplasm)
   Genes: HK35_RS19240 or WP_004151338.1 or HK35_RS19250

111. 3-hydroxyacyl-CoA dehydratase (3-hydroxytetradecanoyl-CoA), EC 4.2.1.17
   (S)-3-Hydroxytetradecanoyl-CoA ⇌ H2O + trans-Tetradec-2-enoyl-CoA  (cytoplasm)
   Genes: HK35_RS07865 or HK35_RS15380

112. C160 Fatty Acid Activation, EC 6.2.1.3
   ATP + CoA + Hexadecanoate (n-C16:0) → AMP + Palmitoyl-CoA (n-C16:0CoA) + Diphosphate  (cytoplasm)
   Genes: WP_002910904.1 or HK35_RS02400 or WP_004150815.1

113. acyl-CoA dehydrogenase (hexadecanoyl-CoA), EC 1.3.3.6, 1.3.8.7, 1.3.8.8
   FAD + Palmitoyl-CoA (n-C16:0CoA) ⇌ FADH2 + trans-Hexadec-2-enoyl-CoA  (cytoplasm)
   Genes: WP_004151338.1 or HK35_RS19250 or HK35_RS19240

114. 3-hydroxyacyl-CoA dehydratase (3-hydroxyhexadecanoyl-CoA), EC 4.2.1.17
   (S)-3-Hydroxyhexadecanoyl-CoA ⇌ H2O + trans-Hexadec-2-enoyl-CoA  (cytoplasm)
   Genes: HK35_RS07865 or HK35_RS15380

115. Fatty-Acid- Coenzyme A Ligase (Hexadecenoate)
   ATP + CoA + Hexadecenoate (n-C16:1) ⇌ AMP + Hexadecenoyl-CoA (n-C16:1CoA) + Diphosphate  (cytoplasm)
   Genes: HK35_RS02400 or WP_002910904.1 or WP_004150815.1

116. C180 Fatty Acid Activation, EC 6.2.1.3
   ATP + CoA + octadecanoate (n-C18:0) → AMP + Diphosphate + Stearoyl-CoA (n-C18:0CoA)  (cytoplasm)
   Genes: WP_004150815.1 or HK35_RS02400 or WP_002910904.1

117. C181 Fatty Acid Activation, EC 6.2.1.3
   ATP + CoA + octadecenoate (n-C18:1) → AMP + Octadecenoyl-CoA (n-C18:1CoA) + Diphosphate  (cytoplasm)
   Genes: WP_002910904.1 or HK35_RS02400 or WP_004150815.1

118. fatty-acid--CoA ligase (ANTEISO15), EC 6.2.1.3
   ATP + CoA + Fatty acid (Anteiso-C15:0) ⇌ fa4coa,Anteiso-C15:0 CoA Anteisopentadecanoyl-CoA + AMP + Diphosphate  (cytoplasm)
   Genes: WP_004150815.1 or HK35_RS02400 or WP_002910904.1

119. fatty-acid--CoA ligase (ANTEISO17), EC 6.2.1.3
   ATP + CoA + Fatty acid (Anteiso-C17:0) ⇌ fa12coa,Anteiso-C17:0 CoA Anteisoheptadecanoyl-CoA + AMP + Diphosphate  (cytoplasm)
   Genes: WP_004150815.1 or HK35_RS02400 or WP_002910904.1

120. fatty-acid--CoA ligase (ISO14), EC 6.2.1.3
   ATP + CoA + Fatty acid (Iso-C14:0) ⇌ AMP + fa1coa,Iso-C14:0 CoA Isotetradecanoyl-CoA + Diphosphate  (cytoplasm)
   Genes: HK35_RS02400 or WP_002910904.1 or WP_004150815.1

121. fatty-acid--CoA ligase (ISO15), EC 6.2.1.3
   ATP + CoA + Fatty acid (Iso-C15:0) ⇌ AMP + fa3coa,Iso-C15:0 CoA Isopentadecanoyl-CoA + Diphosphate  (cytoplasm)
   Genes: WP_004150815.1 or HK35_RS02400 or WP_002910904.1

122. fatty-acid--CoA ligase (ISO16), EC 6.2.1.3
   ATP + CoA + Fatty acid (iso-C16:0) ⇌ AMP + fa6coa,Iso-C16:0 CoA Isohexadecanoyl-CoA + Diphosphate  (cytoplasm)
   Genes: WP_004150815.1 or WP_002910904.1 or HK35_RS02400

123. fatty-acid--CoA ligase (ISO17), EC 6.2.1.3
   ATP + CoA + Fatty acid (Iso-C17:0) ⇌ AMP + fa11coa, Iso-C17:0 CoA Isoheptadecanoyl-CoA + Diphosphate  (cytoplasm)
   Genes: HK35_RS02400 or WP_002910904.1 or WP_004150815.1

124. 3-hydroxyacyl-CoA dehydrogenase (acetoacetyl-CoA), EC 1.1.1.35
   Acetoacetyl-CoA + H+ + NADH ⇌ (S)-3-hydroxybutanoyl-CoA(4-) + NAD+  (cytoplasm)
   Genes: ((WP_071526697.1 or HK35_RS15380 or HK35_RS10300 or HK35_RS07865) and unknown gene) or HK35_RS07865 or HK35_RS10300 or HK35_RS15380 or WP_071526697.1

125. 3-hydroxyacyl-CoA dehydratase (3-hydroxybutanoyl-CoA), EC 4.2.1.17
   (S)-3-hydroxybutanoyl-CoA(4-) ⇌ crotonoyl-CoA(4-) + H2O  (cytoplasm)
   Genes: HK35_RS15380 or HK35_RS07865

126. 3-hydroxyacyl-CoA dehydrogenase (3-oxohexanoyl-CoA), EC 1.1.1.35
   3-Oxohexanoyl-CoA + H+ + NADH ⇌ (S)-3-Hydroxyhexanoyl-CoA + NAD+  (cytoplasm)
   Genes: ((WP_071526697.1 or HK35_RS15380 or HK35_RS10300 or HK35_RS07865) and unknown gene) or HK35_RS15380 or WP_071526697.1 or HK35_RS07865 or HK35_RS10300

127. 3-hydroxyacyl-CoA dehydrogenase (3-oxooctanoyl-CoA), EC 1.1.1.35
   3-Oxooctanoyl-CoA + H+ + NADH ⇌ (S)-3-Hydroxyoctanoyl-CoA + NAD+  (cytoplasm)
   Genes: (unknown gene and (HK35_RS10300 or HK35_RS07865 or HK35_RS15380 or WP_071526697.1)) or HK35_RS15380 or WP_071526697.1 or HK35_RS07865 or HK35_RS10300

128. 3-hydroxyacyl-CoA dehydrogenase (3-oxodecanoyl-CoA), EC 1.1.1.35
   3-Oxodecanoyl-CoA + H+ + NADH ⇌ (S)-3-Hydroxydecanoyl-CoA + NAD+  (cytoplasm)
   Genes: (unknown gene and (HK35_RS07865 or HK35_RS10300 or WP_071526697.1 or HK35_RS15380)) or HK35_RS10300 or HK35_RS07865 or HK35_RS15380 or WP_071526697.1

129. 3-hydroxyacyl-CoA dehydrogenase (3-oxododecanoyl-CoA), EC 1.1.1.35
   3-Oxododecanoyl-CoA + H+ + NADH ⇌ (S)-3-Hydroxydodecanoyl-CoA + NAD+  (cytoplasm)
   Genes: ((HK35_RS10300 or HK35_RS07865 or WP_071526697.1 or HK35_RS15380) and unknown gene) or HK35_RS15380 or WP_071526697.1 or HK35_RS07865 or HK35_RS10300

130. 3-hydroxyacyl-CoA dehydrogenase (3-oxotetradecanoyl-CoA), EC 1.1.1.35
   3-Oxotetradecanoyl-CoA + H+ + NADH ⇌ (S)-3-Hydroxytetradecanoyl-CoA + NAD+  (cytoplasm)
   Genes: ((HK35_RS10300 or HK35_RS07865 or WP_071526697.1 or HK35_RS15380) and unknown gene) or HK35_RS10300 or HK35_RS07865 or WP_071526697.1 or HK35_RS15380

131. 3-hydroxyacyl-CoA dehydrogenase (3-oxohexadecanoyl-CoA), EC 1.1.1.35
   3-oxopalmitoyl-CoA(4-) + H+ + NADH ⇌ (S)-3-Hydroxyhexadecanoyl-CoA + NAD+  (cytoplasm)
   Genes: (unknown gene and (WP_071526697.1 or HK35_RS15380 or HK35_RS07865 or HK35_RS10300)) or WP_071526697.1 or HK35_RS15380 or HK35_RS10300 or HK35_RS07865

132. 3-hydroxyadipyl-CoA dehydrogenase (NADH), EC 1.1.1.35
   (3S)-3-Hydroxyadipyl-CoA + NAD+ → H+ + NADH + 3-Oxoadipyl-CoA  (cytoplasm)
   Genes: (unknown gene and (HK35_RS07865 or HK35_RS10300 or WP_071526697.1 or HK35_RS15380)) or HK35_RS15380 or WP_071526697.1 or HK35_RS07865 or HK35_RS10300

133. Palmitoyl Coenzyme A Hydrolase
   docosanoylcoa + H2O ⇌ CoA + Behenic acid + H+  (cytoplasm)
   Genes: HK35_RS00265 or WP_004151123.1

134. Palmitoyl Coenzyme A Hydrolase, EC 3.1.2.2
   H2O + tetracosanoyl-CoA (n-C24:0CoA) ⇌ CoA + H+ + lignocerate  (cytoplasm)
   Genes: HK35_RS00265 or WP_004151123.1

135. RE3237
   H2O + nervonyl coenzyme A ⇌ CoA + H+ + nervonate  (cytoplasm)
   Genes: HK35_RS00265 or WP_004151123.1

136. RE3238
   11-cis-eicosenoyl-CoA + H2O ⇌ Eicosenoic acid + CoA + H+  (cytoplasm)
   Genes: WP_004151123.1 or HK35_RS00265

137. RE3239
   cis-13-docosenoyl-CoA + H2O ⇌ CoA + docosenoic acid (C22:1) + H+  (cytoplasm)
   Genes: WP_004151123.1 or HK35_RS00265